Exchange and demand reactions in Arabidopsis thaliana
Subsystem of Model Exported from COBRA Toolbox (emilpaulitz/PCM), a genome-scale metabolic model of Arabidopsis thaliana. It holds 4 reactions.

Boundary reactions, chloroplast, closed by default: O2, oxygen; Starch, X+5 glucose units.
Boundary reactions, cytosol, closed by default: Suc.
Boundary reactions, chloroplast, enters the system: prot_pool.